Lactobacillus brevis EW (Tjmoutinho/Lactobacillus): genome-scale metabolic model of Levilactobacillus brevis EW
File 1350467.3.xml in the GitHub repository Tjmoutinho/Lactobacillus.

The model has 1060 reactions, 1113 metabolites and 546 genes. Metabolites by compartment: cytosol 1013, extracellular 100.
The model file names no subsystems; reactions are grouped by the subsystem or pathway that their identifiers have in BiGG, VMH, KEGG or MetaCyc, so a group may be only a fragment of its pathway.

Subsystems (reactions, genes):
- Reactions with no subsystem: 297, 222
- Transport: 105, 94
- Exchange and demand reactions: 101, 0
- Purine metabolism: 55, 36
- Pyrimidine metabolism: 49, 34
- Glycolysis / Gluconeogenesis: 22, 34
- Fatty acid biosynthesis: 18, 4
- Porphyrin and chlorophyll metabolism: 18, 4
- Pentose phosphate pathway: 16, 25
- Pentose and glucuronate interconversions: 15, 23
- Arginine and proline metabolism: 14, 13
- Amino sugar and nucleotide sugar metabolism: 14, 15
- Fatty acid elongation: 13, 2
- Galactose metabolism: 13, 9
- Nicotinate and nicotinamide metabolism: 12, 9
- Alanine, aspartate and glutamate metabolism: 11, 14
- Pantothenate and CoA biosynthesis: 10, 5
- Glycine, serine and threonine metabolism: 10, 11
- Starch and sucrose metabolism: 9, 13
- Terpenoid backbone biosynthesis: 9, 9
- Glycerophospholipid metabolism: 9, 9
- Pyruvate metabolism: 9, 11
- Ubiquinone and other terpenoid-quinone biosynthesis: 9, 4
- Primary bile acid biosynthesis: 8, 5
- Riboflavin metabolism: 8, 6
- One carbon pool by folate: 8, 5
- Peptidoglycan biosynthesis: 7, 4
- Streptomycin biosynthesis: 7, 9
- Thiamine metabolism: 7, 8
- Propanoate metabolism: 7, 11
- Cysteine and methionine metabolism: 6, 6
- Anthocyanin biosynthesis: 6, 1
- Glyoxylate and dicarboxylate metabolism: 6, 6
- Glutathione metabolism: 5, 6
- Vitamin B6 metabolism: 5, 2
- Glycerolipid metabolism: 5, 11
- Fructose and mannose metabolism: 5, 5
- Sphingolipid metabolism: 4, 4
- Benzoate degradation: 4, 4
- Atrazine degradation: 4, 3
- Valine, leucine and isoleucine degradation: 4, 2
- Retinol metabolism: 4, 7
- Histidine metabolism: 4, 4
- alpha-Linolenic acid metabolism: 3, 1
- beta-Alanine metabolism: 3, 5
- Taurine and hypotaurine metabolism: 3, 4
- Fatty Acid Degradation: 3, 8
- Butanoate metabolism: 3, 2
- Lysine biosynthesis: 3, 0
- Drug metabolism - cytochrome P450: 3, 6
- D-Glutamine and D-glutamate metabolism: 3, 2
- Methane metabolism: 2, 4
- Ascorbate and aldarate metabolism: 2, 3
- Inositol phosphate metabolism: 2, 1
- Phenylalanine metabolism: 2, 2
- Steroid biosynthesis: 2, 1
- Arachidonic acid metabolism: 2, 1
- Ether lipid metabolism: 2, 1
- Lysine degradation: 2, 1
- Chloroalkane and chloroalkene degradation: 2, 6
- sophoraflavanone G biosynthesis: 2, 2
- Naphthalene degradation: 2, 6
- Carbon fixation in photosynthetic organisms: 2, 3
- D-Alanine metabolism: 2, 2
- Carotenoid biosynthesis: 2, 3
- Glycosphingolipid biosynthesis - ganglio series: 2, 2
- Tyrosine metabolism: 2, 7
- Folate biosynthesis: 2, 1
- superpathway of chorismate metabolism: 2, 0
- Biosynthesis of siderophore group nonribosomal peptides: 1, 1
- S-adenosyl-L-methionine cycle I: 1, 1
- superpathway of (Kdo)2-lipid A biosynthesis: 1, 3
- (aminomethyl)phosphonate degradation: 1, 1
- Phosphonate and phosphinate metabolism: 1, 1
- 2-deoxy-D-glucose 6-phosphate degradation: 1, 2
- pyruvate fermentation to opines: 1, 1
- L-proline biosynthesis II (from arginine): 1, 4
- poly(ribitol phosphate) wall teichoic acid biosynthesis I (B. subtilis): 1, 1
- fructan biosynthesis: 1, 1
- glycerol degradation I: 1, 2
- citrate lyase activation: 1, 1
- Clavulanic acid biosynthesis: 1, 2
- acetyl-CoA fermentation to butanoate II: 1, 1
- Synthesis and degradation of ketone bodies: 1, 1
- Phenylalanine, tyrosine and tryptophan biosynthesis: 1, 1
- 1,3-propanediol biosynthesis (engineered): 1, 2
- Lipoic acid metabolism: 1, 3
- succinoglycan biosynthesis: 1, 1
- Selenocompound metabolism: 1, 2
- Flavone and flavonol biosynthesis: 1, 2
- rubber biosynthesis: 1, 1
- Nitrogen metabolism: 1, 1
- heterolactic fermentation: 1, 2
- ATP biosynthesis: 1, 5
- Citrate cycle (TCA cycle): 1, 1
- Lipopolysaccharide biosynthesis: 1, 1
- superpathway of methylglyoxal degradation: 1, 2
- aerobic respiration I (cytochrome c): 1, 1
- dibenzothiophene desulfurization: 1, 1
- lactose degradation II: 1, 1
- Geraniol degradation: 1, 1
- Toluene degradation: 1, 1
- Cyanoamino acid metabolism: 1, 1
- ophiobolin F biosynthesis: 1, 1
- Metabolism of xenobiotics by cytochrome P450: 1, 6
- Drug metabolism - other enzymes: 1, 1
- C5-Branched dibasic acid metabolism: 1, 1
- sedoheptulose bisphosphate bypass: 1, 2
- pentose phosphate pathway (oxidative branch) I: 1, 1
- Xylene degradation: 1, 1
- superpathway of pentose and pentitol degradation: 1, 1
- Sulfur metabolism: 1, 0
- glycine betaine biosynthesis IV (from glycine): 1, 0
- enterobacterial common antigen biosynthesis: 1, 0
- Valine, leucine and isoleucine biosynthesis: 1, 0
- L-isoleucine degradation I: 1, 0
- L-leucine degradation I: 1, 0

Biomass reaction GramPositiveBiomass auto biomass: 41.2914 ATP + 0.00793966 NAD + 0.00793966 NADP + 0.00793966 CoA + 0.00793966 FAD + 0.00793966 Pyridoxal phosphate + 0.00793966 S-Adenosyl-L-methionine + 0.261005 L-Glutamate + 0.00793966 Heme + 0.00793966 Mn2+ + 0.409331 Glycine + 0.00793966 Zn2+ + 0.267561 L-Alanine + 0.0424026 GTP + 0.323695 L-Lysine + 0.148326 L-Aspartate + 0.00793966 GSH + 0.00793966 Sulfate + 0.193398 L-Arginine + 0.0261242 CTP + 0.261005 L-Glutamine + 0.216753 L-Serine + 0.00793966 TPP + 0.00793966 Cu2+ + 0.113498 L-Methionine + 0.0282247 UTP + 0.00793966 Ca2+ + 0.0544956 L-Tryptophan + 0.176189 L-Phenylalanine + 41.257 H+ + 0.11104 L-Tyrosine + 0.056954 L-Cysteine + 0.00793966 Tetrahydrofolate + 0.00793966 Cl- + 0.34746 L-Leucine + 0.0147273 dATP + 0.00793966 Putrescine + 0.0819482 L-Histidine + 0.161028 L-Proline + 0.148326 L-Asparagine + 0.00793966 Co2+ + 0.307716 L-Valine + 0.186842 L-Threonine + 0.00793966 Calomide + 0.00793966 10-Formyltetrahydrofolate + 0.00793966 K+ + 0.00793966 Riboflavin + 0.0121474 dGTP + 0.00793966 Mg + 0.00793966 Spermidine + 0.270429 L-Isoleucine + 0.00793966 5-Methyltetrahydrofolate + 0.0121474 dCTP + 0.0147273 TTP + 0.00793966 Siroheme + 0.00180606 Bactoprenyl diphosphate + 0.00793966 Fe2+ + 0.00793966 fe3 + 0.00180606 tcam + 0.00793966 ACP + 0.00793966 2-Demethylmenaquinone 8 + 0.00793966 Menaquinone 8 + 0.00858713 phosphatidylethanolamine dioctadecanoyl + 0.00858713 Phosphatidylglycerol dioctadecanoyl + 0.00793966 Ubiquinone-8 + 0.00180606 Peptidoglycan polymer (n subunits) + 0.00180606 glycerol teichoic acid (n=45), linked, unsubstituted + 0.00180606 glycerol teichoic acid (n=45), linked, D-ala substituted + 0.00180606 glycerol teichoic acid (n=45), linked, glucose substituted + 0.00858713 Diisoheptadecanoylphosphatidylethanolamine + 0.00858713 Dianteisoheptadecanoylphosphatidylethanolamine + 0.00858713 Diisoheptadecanoylphosphatidylglycerol + 0.00858713 Dianteisoheptadecanoylphosphatidylglycerol + 0.00180606 Stearoyllipoteichoic acid (n=24), linked, unsubstituted + 0.00180606 Isoheptadecanoyllipoteichoic acid (n=24), linked, unsubstituted + 0.00180606 Anteisoheptadecanoyllipoteichoic acid (n=24), linked, unsubstituted + 0.00180606 Stearoyllipoteichoic acid (n=24), linked, glucose substituted + 0.00180606 Isoheptadecanoyllipoteichoic acid (n=24), linked, glucose substituted + 0.00180606 Anteisoheptadecanoyllipoteichoic acid (n=24), linked, glucose substituted + 0.00180606 Stearoyllipoteichoic acid (n=24), linked, N-acetyl-D-glucosamine + 0.00180606 Isoheptadecanoyllipoteichoic acid (n=24), linked, N-acetyl-D-glucosamine + 0.00180606 Anteisoheptadecanoyllipoteichoic acid (n=24), linked, N-acetyl-D-glucosamine + 0.00180606 Stearoyllipoteichoic acid (n=24), linked, D-alanine substituted + 0.00180606 Isoheptadecanoyllipoteichoic acid (n=24), linked, D-alanine substituted + 0.00180606 Anteisoheptadecanoyllipoteichoic acid (n=24), linked, D-alanine substituted + 0.00858713 Stearoylcardiolipin (B. subtilis) + 0.00858713 Isoheptadecanoylcardiolipin (B. subtilis) + 0.00858713 Anteisoheptadecanoylcardiolipin (B. subtilis) + Protein biosynthesis + DNA replication + RNA transcription => 45.354 H2O + 41.257 ADP + 41.2491 Phosphate + 0.184896 PPi + 0.00793966 Dimethylbenzimidazole + 0.00793966 Cobinamide + Biomass + 0.00793966 apo-ACP + 0.00722423 Peptidoglycan polymer (n-1 subunits)